pyruvate fermentation to isobutanol (engineered) in an organism or community that the file does not name
Subsystem of MGYG000309618.gff (ParkinsonLab/ChickenGIT_modeling), a genome-scale metabolic model of an organism or community that the file does not name. It holds 17 reactions and 1 gene.

- NAD + Ethanol <=> H+ + NADH + Acetaldehyde in the cytosol. Ethanol:NAD+ oxidoreductase (EC 1.1.1.1), encoded by MGYG000309618_13_15826_16908.
- NAD + Glycerol <=> H+ + NADH + D-Glyceraldehyde in the cytosol. Glycerol:NAD+ oxidoreductase (EC 1.1.1.1), encoded by MGYG000309618_13_15826_16908.
- NAD + Retinol <=> H+ + NADH + Retinal in the cytosol. Retinol:NAD+ oxidoreductase (EC 1.1.1.1), encoded by MGYG000309618_13_15826_16908.
- H+ + NADH + Propanal <=> NAD + Optal in the cytosol. Propane-1,3-diol:NAD+ 1-oxidoreductase (EC 1.1.1.202), encoded by MGYG000309618_13_15826_16908.
- NAD + 2-phenylethanol <=> H+ + NADH + alpha-Tolualdehyde in the cytosol. Phenylethylalcohol:NAD+ oxidoreductase (EC 1.1.1.1), encoded by MGYG000309618_13_15826_16908.
- NAD + Tyrosol <=> H+ + NADH + 4-Hydroxyphenylacetaldehyde in the cytosol. 4-Hydroxyphenylethanol:NAD+ oxidoreductase (EC 1.1.1.1), encoded by MGYG000309618_13_15826_16908.
- NAD + 5beta-Cholestane-3alpha,7alpha,26-triol <=> H+ + NADH + 3alpha,7alpha-Dihydroxy-5beta-cholestan-26-al in the cytosol. rxn03282 (EC 1.1.1.1), encoded by MGYG000309618_13_15826_16908.
- NAD + 3,4-Dihydroxyphenylethyleneglycol <=> H+ + NADH + 3,4-Dihydroxymandelaldehyde in the cytosol. 3,4-Dihydroxyphenylethyleneglycol:NAD+ oxidoreductase (EC 1.1.1.1), encoded by MGYG000309618_13_15826_16908.
- NAD + Isoamyl alcohol <=> H+ + NADH + 3-Methylbutanal in the cytosol. 3-Methylbutanol:NAD(P) oxidoreductase (EC 1.1.1.1), encoded by MGYG000309618_13_15826_16908.
- NAD + 1-Naphthalenemethanol <=> H+ + NADH + 1-Naphthaldehyde in the cytosol. 1-hydroxymethylnaphthalene:NAD+ oxidoreductase (EC 1.1.1.1), encoded by MGYG000309618_13_15826_16908.
- NAD + (2-Naphthyl)methanol <=> H+ + NADH + 2-Naphthaldehyde in the cytosol. (2-naphthyl)methanol:NAD+ oxidoreductase (EC 1.1.1.1), encoded by MGYG000309618_13_15826_16908.
- H+ + NADH + Chloral hydrate => H2O + NAD + Trichloroethanol in the cytosol. Trichloroethanol:NAD+ oxidoreductase (EC 1.1.1.1), encoded by MGYG000309618_13_15826_16908.
- H+ + NADH + Aldophosphamide <=> NAD + Alcophosphamide in the cytosol. alcophosphamide:NAD+ oxidoreductase (EC 1.1.1.1), encoded by MGYG000309618_13_15826_16908.
- NAD + 2-Phenyl-1,3-propanediol monocarbamate <=> H+ + NADH + 3-Carbamoyl-2-phenylpropionaldehyde in the cytosol. 2-phenyl-1,3-propanediol monocarbamate:NAD+ oxidoreductase (EC 1.1.1.1), encoded by MGYG000309618_13_15826_16908.
- NAD + 4-Hydroxy-5-phenyltetrahydro-1,3-oxazin-2-one <=> H+ + NADH + 5-Phenyl-1,3-oxazinane-2,4-dione in the cytosol. 4-hydroxy-5-phenyltetrahydro-1,3-oxazin-2-one:NAD+ oxidoreductase (EC 1.1.1.1), encoded by MGYG000309618_13_15826_16908.
- NAD + trans-3-Chloro-2-propene-1-ol <=> H+ + NADH + 3-Chloroallyl aldehyde in the cytosol. trans-3-Chloro-2-propene-1-ol:NAD+ oxidoreductase (EC 1.1.1.1), encoded by MGYG000309618_13_15826_16908.
- NAD + cis-3-Chloro-2-propene-1-ol <=> H+ + NADH + cis-3-Chloroallyl aldehyde in the cytosol. cis-3-Chloro-2-propene-1-ol:NAD+ oxidoreductase (EC 1.1.1.1), encoded by MGYG000309618_13_15826_16908.